Glycolysis/gluconeogenesis in Escherichia coli 2730450
Subsystem of AGORA2 Escherichia coli 2730450, a genome-scale metabolic model of Escherichia coli 2730450, version 2.01. It holds 38 reactions and 63 genes.

1. 6-phospho-beta-glucosidase, EC 3.2.1.86
   Water + Salicin 6-phosphate -> 2-(Hydroxymethyl)phenol + D-Glucose 6-phosphate  (cytosol)
   Genes: WP_001394742.1 or EC2730450_RS16910 or WP_001394682.1 or WP_001394353.1 or EC2730450_RS22030

2. alpha-D-Glucose 6-phosphate ketol-isomerase, EC 5.3.1.9
   D-Glucose 6-phosphate <-> beta-D-glucose 6-phosphate  (cytosol)
   Genes: EC2730450_RS23500 or WP_000789986.1

3. beta-D-Glucose 6-phosphate ketol-isomerase, EC 5.3.1.9
   beta-D-glucose 6-phosphate <-> D-Fructose 6-phosphate  (cytosol)
   Genes: EC2730450_RS23500 or WP_000789986.1

4. Phosphofructokinase, EC 2.7.1.11
   ATP + D-Fructose 6-phosphate -> ADP + D-Fructose 1,6-bisphosphate + proton  (cytosol)
   Genes: 1116006.3.2127_23.peg or 1116006.3.4558_22.peg

5. Fructose-Bisphosphate Aldolase, EC 4.1.2.13
   D-Fructose 1,6-bisphosphate <-> Dihydroxyacetone phosphate + Glyceraldehyde 3-phosphate  (cytosol)
   Genes: 1116006.3.2494_4.peg or 1116006.3.3351_5.peg

6. Triose-Phosphate Isomerase, EC 5.3.1.1
   Dihydroxyacetone phosphate <-> Glyceraldehyde 3-phosphate  (cytosol)
   Genes: 1116006.3.4562_45.peg

7. Glyceraldehyde-3-Phosphate Dehydrogenase, EC 1.2.1.12, 1.2.1.59
   Glyceraldehyde 3-phosphate + Nicotinamide adenine dinucleotide + hydrogenphosphate <-> 3-Phospho-D-glyceroyl phosphate + proton + Nicotinamide adenine dinucleotide - reduced  (cytosol)
   Genes: 1116006.3.1766_11.peg

8. Acylphosphatase, EC 3.6.1.7
   3-Phospho-D-glyceroyl phosphate + Water -> 3-Phospho-D-glycerate + proton + hydrogenphosphate  (cytosol)
   Genes: EC2730450_RS06765

9. Phosphoglycerate Kinase, EC 2.7.2.3
   3-Phospho-D-glycerate + ATP <-> 3-Phospho-D-glyceroyl phosphate + ADP  (cytosol)
   Genes: 1116006.3.3352_30.peg

10. Diphosphoglyceromutase, EC 5.4.2.4
   3-Phospho-D-glyceroyl phosphate <-> 2,3-bisphosphonato-D-glycerate(5-) + proton  (cytosol)
   Genes: EC2730450_RS12470 or EC2730450_RS12555

11. Phosphoglycerate Mutase, EC 5.4.2.1, 5.4.2.11, 5.4.2.12
   D-Glycerate 2-phosphate <-> 3-Phospho-D-glycerate  (cytosol)
   Genes: 1116006.3.1055_33.peg or 1116006.3.4235_34.peg or 1116006.3.5164_33.peg

12. Fructose-Bisphosphatase, EC 3.1.3.11
   D-Fructose 1,6-bisphosphate + Water -> D-Fructose 6-phosphate + hydrogenphosphate  (cytosol)
   Genes: 1116006.3.3361_10.peg or 1116006.3.4568_10.peg or 1116006.3.4880_8.peg

13. Glucose-6-Phosphate Isomerase, EC 5.3.1.9
   D-Glucose 6-phosphate <-> D-Fructose 6-phosphate  (cytosol)
   Genes: 1116006.3.4659_27.peg

14. phosphoglucomutase, EC 5.4.2.2
   beta D-Glucose 1-phosphate <-> beta-D-glucose 6-phosphate  (cytosol)
   Genes: (EC2730450_RS08885 or WP_000775794.1) or (EC2730450_RS08885 or WP_000775794.1)

15. Phosphoglucomutase, EC 5.4.2.2, 5.4.2.5, 5.4.2.8
   D-Glucose 1-phosphate <-> D-Glucose 6-phosphate  (cytosol)
   Genes: (WP_001297249.1 or EC2730450_RS05150) or (EC2730450_RS08885 or WP_000775794.1)

16. Salicin 6 phosphate glucohydrolase, EC 3.2.1.86
   Water + Salicin 6-phosphate -> 2-(Hydroxymethyl)phenol + beta-D-glucose 6-phosphate  (cytosol)
   Genes: EC2730450_RS16040 or (WP_001394353.1 or EC2730450_RS22030 or WP_001394682.1 or WP_001394742.1 or EC2730450_RS16910) or (EC2730450_RS22030 or WP_001394353.1 or EC2730450_RS16910 or WP_001394742.1 or WP_001394682.1)

17. Arbutin 6-phosphate glucohydrolase, EC 3.2.1.86
   Arbutin 6-phosphate + Water -> D-Glucose 6-phosphate + Hydroquinone  (cytosol)
   Genes: EC2730450_RS16910 or WP_001394742.1 or WP_001394682.1 or EC2730450_RS22030 or WP_001394353.1

18. Arbutin 6-phosphate glucohydrolase, EC 3.2.1.86
   Arbutin 6-phosphate + Water -> beta-D-glucose 6-phosphate + Hydroquinone  (cytosol)
   Genes: EC2730450_RS16040 or (WP_001394353.1 or EC2730450_RS22030 or WP_001394682.1 or WP_001394742.1 or EC2730450_RS16910) or (WP_001394353.1 or EC2730450_RS22030 or WP_001394682.1 or WP_001394742.1 or EC2730450_RS16910)

19. alpha-D-Hexose 1-phosphate 1,6-phosphomutase
   alpha-D-Hexose 1-phosphate <-> alpha-D-Hexose 6-phosphate  (cytosol)
   Genes: WP_000775794.1 or EC2730450_RS08885

20. alcohol dehydrogenase (ethanol), EC 1.1.1.1, 1.1.1.71
   Ethanol + Nicotinamide adenine dinucleotide <-> Acetaldehyde + proton + Nicotinamide adenine dinucleotide - reduced  (cytosol)
   Genes: (EC2730450_RS08205 or EC2730450_RS24770 or EC2730450_RS09640 or WP_001058802.1 or WP_000061766.1 or EC2730450_RS21210) or (EC2730450_RS24770 or EC2730450_RS09640 or EC2730450_RS08205 or WP_001058802.1 or EC2730450_RS21210 or WP_000061766.1)

21. Aldehyde Dehydrogenase (Acetaldehyde, NAD), EC 1.2.1.3, 1.2.1.5
   Acetaldehyde + Water + Nicotinamide adenine dinucleotide -> Acetate + 2 proton + Nicotinamide adenine dinucleotide - reduced  (cytosol)
   Genes: WP_000183980.1 or WP_000153502.1

22. Acetyl Coenzyme A Synthetase, EC 6.2.1.1
   Acetate + ATP + Coenzyme A -> Acetyl-CoA + AMP + Diphosphate  (cytosol)
   Genes: EC2730450_RS23745 or WP_000078209.1

23. pyruvate dehydrogenase (dihydrolipoamide) reversible, EC 2.3.1.12
   S-Acetyldihydrolipoamide + Coenzyme A <-> Acetyl-CoA + dihydrolipoamide  (cytosol)
   Genes: EC2730450_RS02165

24. pyruvate dehydrogenase (dihydrolipoamide dehydrogenase), EC 1.8.1.4
   dihydrolipoamide + Nicotinamide adenine dinucleotide -> proton + lipoamide + Nicotinamide adenine dinucleotide - reduced  (cytosol)
   Genes: EC2730450_RS02170 or EC2730450_RS02170 or EC2730450_RS03255

25. aldehyde dehydrogenase D glyceraldehyde NAD
   D-Glyceraldehyde + Water + Nicotinamide adenine dinucleotide -> D-glycerate + 2 proton + Nicotinamide adenine dinucleotide - reduced  (cytosol)
   Genes: WP_000183980.1 or WP_000153502.1

26. 6-phospho-beta-glucosidase, EC 3.2.1.86
   6-Phospho-beta-D-glucosyl-(1,4)-D-glucose + Water -> D-Glucose 6-phosphate + D-glucose  (cytosol)
   Genes: (WP_001394353.1 or EC2730450_RS22030 or WP_001394682.1 or EC2730450_RS16910 or WP_001394742.1) or (EC2730450_RS22030 or WP_001394353.1 or WP_001394682.1 or EC2730450_RS16910 or WP_001394742.1)

27. aldose 1-epimerase (glucose), reversible, EC 5.1.3.3
   beta D-glucose <-> D-glucose  (cytosol)
   Genes: (WP_001167548.1 or EC2730450_RS05525) or EC2730450_RS05540

28. Hexokinase (D-Glucose:ATP), EC 2.7.1.1, 2.7.1.2
   ATP + D-glucose -> ADP + D-Glucose 6-phosphate + proton  (cytosol)
   Genes: EC2730450_RS14255 or WP_000170346.1

29. Enolase, EC 4.2.1.11
   D-Glycerate 2-phosphate <-> Water + Phosphoenolpyruvate  (cytosol)
   Genes: 1116006.3.3213_3.peg

30. Pyruvate Kinase, EC 2.7.1.40
   ADP + proton + Phosphoenolpyruvate -> ATP + Pyruvate  (cytosol)
   Genes: 1116006.3.2073_36.peg or 1116006.3.2271_36.peg

31. L-Lactate Dehydrogenase, EC 1.1.1.27
   L-lactate + Nicotinamide adenine dinucleotide <-> proton + Nicotinamide adenine dinucleotide - reduced + Pyruvate  (cytosol)
   Genes: EC2730450_RS21315 or EC2730450_RS21315

32. phosphoenolpyruvate synthase, EC 2.7.9.2
   ATP + Water + Pyruvate -> AMP + 2 proton + Phosphoenolpyruvate + hydrogenphosphate  (cytosol)
   Genes: EC2730450_RS10865 or WP_001394344.1

33. fructose-1-phosphate kinase, EC 2.7.1.56
   ATP + D-Fructose 1-phosphate -> ADP + D-Fructose 1,6-bisphosphate + proton  (cytosol)
   Genes: (unknown gene and (EC2730450_RS13180 or WP_000091263.1)) or (EC2730450_RS05530 or WP_000053455.1)

34. Glucose-1-phosphatase, irreversible
   D-Glucose 1-phosphate + Water -> D-glucose + hydrogenphosphate  (cytosol)
   Genes: EC2730450_RS06960

35. glucose-1-phosphate adenylyltransferase, EC 2.7.7.27
   ATP + D-Glucose 1-phosphate + proton -> ADP alpha-D-glucoside(2-) + Diphosphate  (cytosol)
   Genes: unknown gene and (EC2730450_RS20115 or WP_000253975.1)

36. ATPD-glucose 6-phosphotransferase, EC 2.7.1.1
   ATP + beta D-glucose -> ADP + beta-D-glucose 6-phosphate + proton  (cytosol)
   Genes: WP_000170346.1 or EC2730450_RS14255

37. 3-Phospho-D-erythronate hydro-lyase
   3-Phospho-D-erythronate <-> Water + Phosphoenol-4-deoxy-3-tetrulosonate  (cytosol)
   Genes: WP_001255601.1 or EC2730450_RS13675

38. Phosphofructokinase, EC 2.7.1.11
   ATP + D-Tagatose 6-phosphate -> ADP + proton + D-Tagatose 1,6-biphosphate  (cytosol)
   Genes: (unknown gene and (WP_000091263.1 or EC2730450_RS13180)) or EC2730450_RS23000 or (EC2730450_RS05530 or WP_000053455.1)